Exchange and demand reactions in Limosilactobacillus fermentum
Subsystem of Lactobacillus fermentum strain VRI-003 (Tjmoutinho/Lactobacillus), a genome-scale metabolic model of Limosilactobacillus fermentum. It holds 81 reactions.

Boundary reactions, extracellular, both ways: H+; L-methionine R-oxide; Pb; Glycine; Salicin; Cd2+; GLUM; D-Fructose; H2O; L-Glutamate; Na+; Cu2+; Glycerol-3-phosphate; D-Mannitol; GLCN; NH3; L-Arginine; Ornithine; Ni2+; Fe2+; Maltose; Nicotinamide ribonucleotide; Glycerol; Phosphate; L-Methionine; Zn2+; D-Glucose; Sucrose; Dulcose; D-Serine; L-Serine; D-Methionine; N-Acetyl-D-glucosamine; Ursin; XAN; Allantoin; Riboflavin; Sorbitol; D-Alanine; Galactose; Cytosine; Mg; L-Malate; D-Mannose; Thiamin; L-Lysine; fe3; Mn2+; Co2+; L-Methionine S-oxide; 2-Oxoglutarate; Hg2+; TRHL; HYXN; BIOT; O2; Uracil; L-Glutamine; K+; CELB; CO2; 4-Hydroxybenzoate; Cl-; Ala-Leu; Sulfate; Oxidized glutathione; Heme; Ca2+; H2S2O3; ocdca; L-Tyrosine; L-Histidine; L-Phenylalanine; Menaquinone 7; L-Tryptophan; CoA; Spermidine; L-Isoleucine; Folate; L-Valine.
Boundary reactions, cytosol, both ways: Biomass.